Cardiolipin Biosynthesis CL(22:5(4Z,7Z,10Z,13Z,16Z)/18:1(11Z)/22:5(7Z,10Z,13Z,16Z,19Z)/16:0) (SMP0095368, PW096389)

Organism: Rattus norvegicus
Category: Metabolic

Steps
1. NADH + Dihydroxyacetone phosphate + Hydrogen Ion => NAD + Glycerol 3-phosphate; catalysed by Glycerol-3-phosphate dehydrogenase [NAD(+)], cytoplasmic (Gpd1l)
2. Osbondoyl-CoA + Glycerol 3-phosphate => Coenzyme A + LPA(22:5(4Z,7Z,10Z,13Z,16Z)/0:0); catalysed by Glycerol-3-phosphate acyltransferase 2, mitochondrial (Gpat2)
3. LPA(22:5(4Z,7Z,10Z,13Z,16Z)/0:0) + cis-Vaccenoyl-CoA => Coenzyme A + PA(22:5(4Z,7Z,10Z,13Z,16Z)/18:1(11Z)); catalysed by 1-acylglycerol-3-phosphate O-acyltransferase 1
4. Transport: PA(22:5(4Z,7Z,10Z,13Z,16Z)/18:1(11Z)) [Mitochondrial Outer Membrane] => PA(22:5(4Z,7Z,10Z,13Z,16Z)/18:1(11Z)) [Mitochondrial Inner Membrane]
5. Cytidine triphosphate + PA(22:5(4Z,7Z,10Z,13Z,16Z)/18:1(11Z)) => CDP-DG(22:5(4Z,7Z,10Z,13Z,16Z)/18:1(11Z)) + Pyrophosphate; catalysed by Phosphatidate cytidylyltransferase (Cds2); EC 2.7.7.41
6. CDP-DG(22:5(4Z,7Z,10Z,13Z,16Z)/18:1(11Z)) + Glycerol 3-phosphate => Cytidine monophosphate + PGP(22:5(4Z,7Z,10Z,13Z,16Z)/18:1(11Z)); catalysed by CDP-diacylglycerol--glycerol-3-phosphate 3-phosphatidyltransferase (Pgs1); EC 2.7.8.5
7. Water + PGP(22:5(4Z,7Z,10Z,13Z,16Z)/18:1(11Z)) => PG(22:5(4Z,7Z,10Z,13Z,16Z)/18:1(11Z)) + Phosphate; catalysed by Phosphatidylglycerophosphatase and protein-tyrosine phosphatase 1 (Ptpmt1)
8. PG(22:5(4Z,7Z,10Z,13Z,16Z)/18:1(11Z)) + CDP-DG(22:5(7Z,10Z,13Z,16Z,19Z)/16:0) => Cytidine monophosphate + CL(22:5(4Z,7Z,10Z,13Z,16Z)/18:1(11Z)/22:5(7Z,10Z,13Z,16Z,19Z)/16:0); catalysed by Cardiolipin synthase (CMP-forming) (Crls1)

Linked pathways
Glycolysis via Dihydroxyacetone phosphate

Proteins
Phosphatidate cytidylyltransferase (Cds2, G3V8W2); Phosphatidylglycerophosphatase and protein-tyrosine phosphatase 1 (Ptpmt1, G3V7B6); CDP-diacylglycerol--glycerol-3-phosphate 3-phosphatidyltransferase (Pgs1, D4A5W8); Cardiolipin synthase (CMP-forming) (Crls1, Q5U2V5); Glycerol-3-phosphate dehydrogenase [NAD(+)] (Gpd1l, D3ZAP9); Glycerol-3-phosphate acyltransferase 2, mitochondrial (Gpat2, D3ZI76); 1-acylglycerol-3-phosphate O-acyltransferase 1

Metabolites
CDP-DG(22:5(4Z,7Z,10Z,13Z,16Z)/18:1(11Z)); CDP-DG(22:5(7Z,10Z,13Z,16Z,19Z)/16:0); CL(22:5(4Z,7Z,10Z,13Z,16Z)/18:1(11Z)/22:5(7Z,10Z,13Z,16Z,19Z)/16:0); Coenzyme A; Cytidine monophosphate; Cytidine triphosphate; Dihydroxyacetone phosphate; Glycerol 3-phosphate; Hydrogen Ion; LPA(22:5(4Z,7Z,10Z,13Z,16Z)/0:0); NAD; NADH; Osbondoyl-CoA; PA(22:5(4Z,7Z,10Z,13Z,16Z)/18:1(11Z)); PG(22:5(4Z,7Z,10Z,13Z,16Z)/18:1(11Z)); PGP(22:5(4Z,7Z,10Z,13Z,16Z)/18:1(11Z)); Phosphate; Pyrophosphate; Water; cis-Vaccenoyl-CoA

Summary
Cardiolipin (CL) is an important component of the inner mitochondrial membrane where it constitutes about 20% of the total lipid composition. It is essential for the optimal function of numerous enzymes that are involved in mitochondrial energy metabolism (Wikipedia). Cardiolipin biosynthesis occurs mainly in the mitochondria, but there also exists an alternative synthesis route for CDP-diacylglycerol that takes place in the endoplasmic reticulum. This second route may supplement this pathway. All membrane-localized enzymes are coloured dark green in the image. First, dihydroxyacetone phosphate (or glycerone phosphate) from glycolysis is used by the cytosolic enzyme glycerol-3-phosphate dehydrogenase [NAD(+)] to synthesize sn-glycerol 3-phosphate. Second, the mitochondrial outer membrane enzyme glycerol-3-phosphate acyltransferase esterifies an acyl-group to the sn-1 position of sn-glycerol 3-phosphate to form 1-acyl-sn-glycerol 3-phosphate (lysophosphatidic acid or LPA). Third, the enzyme 1-acyl-sn-glycerol-3-phosphate acyltransferase converts LPA into phosphatidic acid (PA or 1,2-diacyl-sn-glycerol 3-phosphate) by esterifying an acyl-group to the sn-2 position of the glycerol backbone. PA is then transferred to the inner mitochondrial membrane to continue cardiolipin synthesis. Fourth, magnesium-dependent phosphatidate cytidylyltransferase catalyzes the conversion of PA into CDP-diacylglycerol. Fifth, CDP-diacylglycerol--glycerol-3-phosphate 3-phosphatidyltransferase synthesizes phosphatidylglycerophosphate (PGP). Sixth, phosphatidylglycerophosphatase and protein-tyrosine phosphatase dephosphorylates PGP to form phosphatidylglycerol (PG). Last, cardiolipin synthase catalyzes the synthesis of cardiolipin by transferring a phosphatidyl group from a second CDP-diacylglycerol to PG. It requires a divalent metal cation cofactor.